ibsu1147_bigg (kagekageyamayama/B.subtillis-EPS-GEM): Inorganic Ion Transport and Metabolism
Organism: Bacillus subtilis subsp. subtilis str. 168
6 reactions and 5 genes.
The model file names no subsystems; reactions are grouped by the subsystem or pathway that their identifiers have in BiGG, VMH, KEGG or MetaCyc, so a group may be only a fragment of its pathway.

- Arsenic acid + 2 Glutathione + 2 H+ <=> Arsenite + Glutathione disulfide + H2O in the cytosol. Arsenate reductase (EC 1.20.4.1);Arsenate reductase family protein(BSU24770);Arsenate reductase family protein(BSU11500), encoded by spxA [BSU11500] or mgsR [BSU24770] or arsC [BSU25780] or yusI [BSU32810].
- flavin mononucleotide reduced + 2-Hydroxyethanesulfonate + Oxygen => FMN + Glycolaldehyde + H2O + Sulfite in the cytosol. Alkanesulfonate monooxygenase (EC 1.14.14.5), encoded by ssuD [BSU08860].
- flavin mononucleotide reduced + Methanesulfonic acid + Oxygen => Formaldehyde + FMN + H2O + Sulfite in the cytosol. Alkanesulfonate monooxygenase (EC 1.14.14.5), encoded by ssuD [BSU08860].
- ethanesulfonate + flavin mononucleotide reduced + Oxygen => Acetaldehyde + FMN + H2O + Sulfite in the cytosol. Alkanesulfonate monooxygenase (EC 1.14.14.5), encoded by ssuD [BSU08860].
- butanesulfonate + flavin mononucleotide reduced + Oxygen => Butanal + FMN + H2O + Sulfite in the cytosol. Alkanesulfonate monooxygenase (EC 1.14.14.5), encoded by ssuD [BSU08860].
- flavin mononucleotide reduced + Oxygen + Sulfoacetate => FMN + Glyoxylate + H2O + Sulfite in the cytosol. Alkanesulfonate monooxygenase (EC 1.14.14.5), encoded by ssuD [BSU08860].